Cofactor and Prosthetic Group Biosynthesis in an organism or community that the file does not name
Subsystem of initial_model (xw685813-arch/ecixeh674), a genome-scale metabolic model of an organism or community that the file does not name. It holds 4 reactions and 1 gene.
The model file names no subsystems; reactions are grouped by the subsystem or pathway that their identifiers have in BiGG, VMH, KEGG or MetaCyc, so a group may be only a fragment of its pathway.

1. 4-amino-2-methyl-5-phosphomethylpyrimidine synthetase (rxn08131_c0)
   H2O + NAD + AIR <=> NADH + 2 Formate + 4 H+ + 4-Amino-5-phosphomethyl-2-methylpyrimidine  (cytosol)
   Genes: Y3.CDS.287

2. O-Succinylbenzoyl-CoA 1,4-dihydroxy-2-naphthoate-lyase (rxn02898_c0), EC 4.1.3.36
   Succinylbenzoyl-CoA => 1-4-Dihydroxy-2-naphthoate + CoA  (cytosol)

3. S-adenosylmethione:2-demethylmenaquinone methyltransferase (rxn10094_c0)
   S-Adenosyl-L-methionine + 2-Demethylmenaquinone 8 => Menaquinone 8 + S-Adenosyl-homocysteine + H+  (cytosol)

4. 2C-methyl-D-erythritol 2,4 cyclodiphosphate dehydratase (rxn05293_c0)
   2-C-methyl-D-erythritol2-4-cyclodiphosphate + NADH + H+ => 1-Hydroxy-2-methyl-2-butenyl 4-diphosphate + NAD + H2O  (cytosol)